Aromatic Compound degradation in an organism or community that the file does not name
Subsystem of SRR9222136.asm1 (Gibbons-Lab/2021_microbiome_course_data), a genome-scale metabolic model of an organism or community that the file does not name. It holds 6 reactions and 6 genes.
The model file names no subsystems; reactions are grouped by the subsystem or pathway that their identifiers have in BiGG, VMH, KEGG or MetaCyc, so a group may be only a fragment of its pathway.

- Benzaldehyde + H2O + NAD+ <-> Benzoate + 2 H+ + NADH in the cytosol. Benzaldehyde dehydrogenase (EC 1.2.1.28, 1.2.1.29), encoded by k141_60_94.
- ATP + Benzoate + CoA + 4 H+ -> AMP + Benzoyl-CoA + Diphosphate in the cytosol. Benzoate CoA ligase (EC 6.2.1.25), encoded by k141_77_186.
- CoA + 4 H+ + O-Succinylbenzoyl-CoA <-> Benzoyl-CoA + Succinyl-CoA in the cytosol. Benzoylsuccinyl-CoA thiolase, no gene assigned.
- Fumarate + Toluene <-> Benzylsuccinate in the cytosol. Benzylsuccinate synthase (EC 4.1.99.11), encoded by k141_73_510 and k141_73_511.
- (Hydroxymethylphenyl)succinyl-CoA + NAD+ <-> H+ + NADH + O-Succinylbenzoyl-CoA in the cytosol. 2-[hydroxy(phenyl)methyl]-succinyl-CoA dehydrogenase, encoded by k141_31_36 and k141_77_226.
- 4-Hydroxybenzaldehyde + H2O + NAD+ <-> 4-Hydroxybenzoate + 2 H+ + NADH in the cytosol. 4-hydroxybenzaldehyde dehydrogenase (EC 1.2.1.28, 1.2.1.64), encoded by k141_60_94.

Genes: k141_77_186, k141_60_94, k141_73_510, k141_73_511, k141_31_36, k141_77_226